Geraniol degradation in Pseudomonas aeruginosa
Subsystem of Pseudomonas_aeruginosa_BLD15_1_SEED_model (liaochen1988/Source_code_for_Pseudomonas_Metabolomics_Paper), a genome-scale metabolic model of Pseudomonas aeruginosa. It holds 4 reactions and 6 genes.
The model file names no subsystems; reactions are grouped by the subsystem or pathway that their identifiers have in BiGG, VMH, KEGG or MetaCyc, so a group may be only a fragment of its pathway.

reaction | equation | compartment | EC | gene rule | PMID
rxn07875_c0: rxn07875 | H2O + NAD + Geranial ⇌ NADH + 2 H+ + Geranic acid | cytosol_0 | 1.2.1.-, 1.2.1.86 | fig|287.6641.peg.1993 | -
rxn07876_c0: rxn07876 | H2O + NAD + (R)-(+)-Citronellal ⇌ NADH + 2 H+ + Citronellate | cytosol_0 | 1.2.1.- | fig|287.6641.peg.1993 | -
rxn07885_c0: rxn07885 | H2O + NAD + (S)-(-)-Citronellal ⇌ NADH + 2 H+ + Citronellate | cytosol_0 | 1.2.1.- | fig|287.6641.peg.1993 | -
rxn07883_c0: 3-hydroxy-5-methylhex-4-enoyl-CoA:NAD+ oxidoreductase | NAD + 3-Hydroxy-5-methylhex-4-enoyl-CoA ⇌ NADH + H+ + 5-Methyl-3-oxo-4-hexenoyl-CoA | cytosol_0 | 1.1.1.35 | fig|287.6641.peg.6196 or fig|287.6641.peg.2985 or fig|287.6641.peg.4002 or fig|287.6641.peg.2145 or fig|287.6641.peg.4115 | -

Genes: fig|287.6641.peg.1993, fig|287.6641.peg.6196, fig|287.6641.peg.2985, fig|287.6641.peg.4002, fig|287.6641.peg.2145, fig|287.6641.peg.4115